A KEGG organism pathway
Organism: Phocaeicola dorei HS1_L_3_B_079 (Prokaryotes > Bacteria > Bacteroidota > Phocaeicola)
Projected from a reference pathway through KEGG orthologs, so not all of it need apply to this organism.

Reaction sequence 1:
1) Tetrahydrofolate <=> 5,10-Methylenetetrahydrofolate. 5,10-Methylenetetrahydrofolate + Glycine + H2O <=> Tetrahydrofolate + L-Serine (R00945, EC 2.1.2.1). Catalysed by glycine hydroxymethyltransferase: glyA (GV66_18005).
2) 5,10-Methylenetetrahydrofolate <=> 5,10-Methenyltetrahydrofolate. 5,10-Methylenetetrahydrofolate + NADP+ <=> 5,10-Methenyltetrahydrofolate + NADPH (R01220, EC 1.5.1.5). Catalysed by methylenetetrahydrofolate dehydrogenase (NADP+) / methenyltetrahydrofolate cyclohydrolase: GV66_11245.
3) 5,10-Methenyltetrahydrofolate <=> 10-Formyltetrahydrofolate. 5,10-Methenyltetrahydrofolate + H2O <=> 10-Formyltetrahydrofolate + H+ (R01655, EC 3.5.4.9). Catalysed by methylenetetrahydrofolate dehydrogenase (NADP+) / methenyltetrahydrofolate cyclohydrolase: GV66_11245; methenyltetrahydrofolate cyclohydrolase: GV66_01890.
4) 10-Formyltetrahydrofolate <=> Tetrahydrofolate. Tetrahydrofolate + Formate + ATP <=> ADP + Orthophosphate + 10-Formyltetrahydrofolate (R00943, EC 6.3.4.3). Catalysed by formate--tetrahydrofolate ligase: GV66_16015.

Further reactions:
- L-Methionine => S-Adenosyl-L-methionine. Orthophosphate + Diphosphate + S-Adenosyl-L-methionine <=> ATP + L-Methionine + H2O (R00177, EC 2.5.1.6). Catalysed by S-adenosylmethionine synthetase: GV66_05695.
- Tetrahydrofolate <=> 5,10-Methylenetetrahydrofolate. [Protein]-S8-aminomethyldihydrolipoyllysine + Tetrahydrofolate <=> Dihydrolipoylprotein + 5,10-Methylenetetrahydrofolate + Ammonia (R04125, EC 2.1.2.10). Catalysed by glycine cleavage system T protein (aminomethyltransferase): GV66_19765.
- 5,10-Methylenetetrahydrofolate <=> Dihydrofolate. dUMP + 5,10-Methylenetetrahydrofolate <=> Dihydrofolate + dTMP (R02101, EC 2.1.1.45). Catalysed by thymidylate synthase: GV66_10035.
- Dihydrofolate <=> Tetrahydrofolate. Tetrahydrofolate + NAD+ <=> Dihydrofolate + NADH + H+ (R00936, EC 1.5.1.3). Catalysed by dihydrofolate reductase: GV66_10030.
- Dihydrofolate <=> Tetrahydrofolate. Tetrahydrofolate + NADP+ <=> Dihydrofolate + NADPH + H+ (R00939, EC 1.5.1.3). Catalysed by dihydrofolate reductase: GV66_10030.
- 5,10-Methylenetetrahydrofolate => 5-Methyltetrahydrofolate. 5-Methyltetrahydrofolate + NAD+ <=> 5,10-Methylenetetrahydrofolate + NADH + H+ (R07168, EC 1.5.1.54). Catalysed by methylenetetrahydrofolate reductase (NADH): GV66_09385, GV66_16930.
- 5,10-Methenyltetrahydrofolate => Folinic acid. Folinic acid <=> 5,10-Methenyltetrahydrofolate + H2O (R02300, EC 2.1.2.10). Catalysed by glycine cleavage system T protein (aminomethyltransferase): GV66_19765.
- Folinic acid => 5,10-Methenyltetrahydrofolate. ATP + Folinic acid + H+ <=> ADP + Orthophosphate + 5,10-Methenyltetrahydrofolate (R02301, EC 6.3.3.2). Catalysed by glutamate formiminotransferase / 5-formyltetrahydrofolate cyclo-ligase: GV66_01880; 5-formyltetrahydrofolate cyclo-ligase: GV66_14025.
- 5-Formiminotetrahydrofolate <=> Tetrahydrofolate. 5-Formiminotetrahydrofolate + L-Glutamate <=> Tetrahydrofolate + N-Formimino-L-glutamate (R02287, EC 2.1.2.5). Catalysed by glutamate formiminotransferase / 5-formyltetrahydrofolate cyclo-ligase: GV66_01880.
- 5,10-Methenyltetrahydrofolate => Tetrahydrofolate. 5'-Phosphoribosylglycinamide + 5,10-Methenyltetrahydrofolate + H2O <=> 5'-Phosphoribosyl-N-formylglycinamide + Tetrahydrofolate (R04326, EC 2.1.2.2). Catalysed by phosphoribosylglycinamide formyltransferase 1: GV66_06570.
- Folinic acid => Tetrahydrofolate. Folinic acid + L-Glutamate <=> Tetrahydrofolate + N-Formyl-L-glutamate (R03189, EC 2.1.2.5). Catalysed by glutamate formiminotransferase / 5-formyltetrahydrofolate cyclo-ligase: GV66_01880.
- 10-Formyltetrahydrofolate => Tetrahydrofolate. 10-Formyltetrahydrofolate + H2O <=> Formate + Tetrahydrofolate (R00944, EC 3.5.1.10). Catalysed by formyltetrahydrofolate deformylase: GV66_20525.
- 10-Formyltetrahydrofolate <=> Tetrahydrofolate. 10-Formyltetrahydrofolate + 5'-Phosphoribosylglycinamide <=> Tetrahydrofolate + 5'-Phosphoribosyl-N-formylglycinamide (R04325, EC 2.1.2.2). Catalysed by phosphoribosylglycinamide formyltransferase 1: GV66_06570.
- 10-Formyltetrahydrofolate <=> Tetrahydrofolate. 10-Formyltetrahydrofolate + 1-(5'-Phosphoribosyl)-5-amino-4-imidazolecarboxamide <=> Tetrahydrofolate + 1-(5'-Phosphoribosyl)-5-formamido-4-imidazolecarboxamide (R04560, EC 2.1.2.3). Catalysed by phosphoribosylaminoimidazolecarboxamide formyltransferase / IMP cyclohydrolase: GV66_08755, GV66_09340.
- Folate => Tetrahydrofolate. Tetrahydrofolate + 2 NAD+ <=> Folate + 2 NADH + 2 H+ (R00937, EC 1.5.1.3). Catalysed by dihydrofolate reductase: GV66_10030.
- Folate => Tetrahydrofolate. Tetrahydrofolate + 2 NADP+ <=> Folate + 2 NADPH + 2 H+ (R00940, EC 1.5.1.3). Catalysed by dihydrofolate reductase: GV66_10030.
- Folate <=> Dihydrofolate. Dihydrofolate + NAD+ <=> Folate + NADH + H+ (R02235, EC 1.5.1.3). Catalysed by dihydrofolate reductase: GV66_10030.
- Folate <=> Dihydrofolate. Dihydrofolate + NADP+ <=> Folate + NADPH + H+ (R02236, EC 1.5.1.3). Catalysed by dihydrofolate reductase: GV66_10030.

Other genes on the map:
- GV66_16035: glycine dehydrogenase [K00281; EC 1.4.4.2]
- GV66_06160: pyridine nucleotide-disulfide oxidoreductase [K00382; EC 1.8.1.4]
- GV66_10520: pyridine nucleotide-disulfide oxidoreductase [K00382; EC 1.8.1.4]
- GV66_04280: glycine cleavage system protein H [K02437]

The pathway described above: One carbon pool by folate - Phocaeicola dorei HS1_L_3_B_079
KEGG pathway bdh00670
Class: Metabolism > Metabolism of cofactors and vitamins

Modules complete in this genome:
- Tetrahydrofolate biosynthesis, GTP => THF (M00126)
- C1-unit interconversion, prokaryotes (M00140)
- Glycine cleavage system (M00621)
